# Nitrogen cycle - Acinetobacter sp. NCu2D-2
KEGG pathway aciu01310
Organism: Acinetobacter sp. NCu2D-2 (Prokaryotes > Bacteria > other Gammaproteobacteria > Acinetobacter)
Projected from a reference pathway through KEGG orthologs, so not all of it need apply to this organism.
Class: Pathway map

[Reactions]
* Nitrite => Ammonia. Ammonia + 3 NAD+ + 2 H2O <=> Nitrite + 3 NADH + 3 H+ (R00787, EC 1.7.1.15, 1.7.1.4). Catalysed by nitrite reductase (NADH) large subunit: A3K93_14470; nitrite reductase [NAD(P)H] large subunit: A3K93_14475.
